Cardiolipin Biosynthesis CL(18:1(9Z)/18:2(9Z,12Z)/18:3(6Z,9Z,12Z)/18:3(6Z,9Z,12Z)) (SMP0081625, PW082641)

Organism: Arabidopsis thaliana
Category: Metabolite Pathway / Metabolic

Summary:
Cardiolipin (CL) is an important component of the inner mitochondrial membrane, and it is essential for the optimal function of numerous enzymes that are involved in mitochondrial energy metabolism (Wikipedia). Cardiolipin biosynthesis occurs mainly in the mitochondria. All membrane-localized enzymes are coloured dark green in the image. First, dihydroxyacetone phosphate (or glycerone phosphate) from glycolysis is used by the chloroplastic enzyme glycerol-3-phosphate dehydrogenase [NAD(+)] to synthesize sn-glycerol 3-phosphate. Second, the mitochondrial enzyme glycerol-3-phosphate acyltransferase esterifies an acyl-group to the sn-1 position of sn-glycerol 3-phosphate to form 1-acyl-sn-glycerol 3-phosphate (lysophosphatidic acid or LPA). Third, the enzyme 1-acyl-sn-glycerol-3-phosphate acyltransferase converts LPA into phosphatidic acid (PA or 1,2-diacyl-sn-glycerol 3-phosphate) by esterifying an acyl-group to the sn-2 position of the glycerol backbone. PA is then transferred to the inner mitochondrial membrane to continue cardiolipin synthesis. Fourth, magnesium-dependent phosphatidate cytidylyltransferase catalyzes the conversion of PA into CDP-diacylglycerol. Fifth, CDP-diacylglycerol--glycerol-3-phosphate 3-phosphatidyltransferase synthesizes phosphatidylglycerophosphate (PGP). Sixth, phosphatidylglycerophosphatase and protein-tyrosine phosphatase dephosphorylates PGP to form phosphatidylglycerol (PG). Last, cardiolipin synthase catalyzes the synthesis of cardiolipin by transferring a phosphatidyl group from a second CDP-diacylglycerol to PG. It requires a divalent metal cation cofactor.

Proteins:
Cardiolipin synthase (CMP-forming), mitochondrial (CLS, Q93YW7); Phosphatidate cytidylyltransferase 1 (CDS1, O04928); 1-acyl-sn-glycerol-3-phosphate acyltransferase 3 (LPAT3, Q9SYC8); Putative dual specificity protein phosphatase DSP8 (AT2G35680, Q9ZQP1); glycerol-3-phosphate acyltransferase 1 (GPAT1, Q9SHJ5); CDP-diacylglycerol--glycerol-3-phosphate 3-phosphatidyltransferase 1, chloroplastic (PGP1, O80952); Glycerol-3-phosphate dehydrogenase [NAD(+)] 1, chloroplastic (DHAPRD, Q9SCX9)

Metabolites:
CDP-DG(18:1(9Z)/18:2(9Z,12Z)); CDP-DG(18:3(6Z,9Z,12Z)/18:3(6Z,9Z,12Z)); CL(18:1(9Z)/18:2(9Z,12Z)/18:3(6Z,9Z,12Z)/18:3(6Z,9Z,12Z)); Coenzyme A; Cytidine monophosphate; Cytidine triphosphate; Dihydroxyacetone phosphate; Glycerol 3-phosphate; Hydrogen Ion; LPA(18:1(9Z)/0:0); Linoleoyl-CoA; NAD; NADH; Oleoyl-CoA; PA(18:1(9Z)/18:2(9Z,12Z)); PG(18:1(9Z)/18:2(9Z,12Z)); PGP(18:1(9Z)/18:2(9Z,12Z)); Phosphate; Pyrophosphate; Water

Reactions and transport:
1. NADH + Dihydroxyacetone phosphate + Hydrogen Ion => NAD + Glycerol 3-phosphate; catalyst: Glycerol-3-phosphate dehydrogenase [NAD(+)], chloroplastic (DHAPRD)
2. Oleoyl-CoA + Glycerol 3-phosphate => Coenzyme A + LPA(18:1(9Z)/0:0); catalyst: glycerol-3-phosphate acyltransferase 1 (GPAT1)
3. Linoleoyl-CoA + LPA(18:1(9Z)/0:0) => Coenzyme A + PA(18:1(9Z)/18:2(9Z,12Z)); catalyst: 1-acyl-sn-glycerol-3-phosphate acyltransferase 3 (LPAT3)
4. Transport: PA(18:1(9Z)/18:2(9Z,12Z)) [Mitochondrial Outer Membrane] => PA(18:1(9Z)/18:2(9Z,12Z)) [Mitochondrial Inner Membrane]
5. Cytidine triphosphate + PA(18:1(9Z)/18:2(9Z,12Z)) => CDP-DG(18:1(9Z)/18:2(9Z,12Z)) + Pyrophosphate; catalyst: Phosphatidate cytidylyltransferase 1 (CDS1); EC 2.7.7.41
6. CDP-DG(18:1(9Z)/18:2(9Z,12Z)) + Glycerol 3-phosphate => Cytidine monophosphate + PGP(18:1(9Z)/18:2(9Z,12Z)); catalyst: CDP-diacylglycerol--glycerol-3-phosphate 3-phosphatidyltransferase 1, chloroplastic (PGP1); EC 2.7.8.5
7. Water + PGP(18:1(9Z)/18:2(9Z,12Z)) => PG(18:1(9Z)/18:2(9Z,12Z)) + Phosphate; catalyst: Putative dual specificity protein phosphatase DSP8 (AT2G35680)
8. CDP-DG(18:3(6Z,9Z,12Z)/18:3(6Z,9Z,12Z)) + PG(18:1(9Z)/18:2(9Z,12Z)) => Cytidine monophosphate + CL(18:1(9Z)/18:2(9Z,12Z)/18:3(6Z,9Z,12Z)/18:3(6Z,9Z,12Z)); catalyst: Cardiolipin synthase (CMP-forming), mitochondrial (CLS)

Linked pathways:
Glycolysis via Dihydroxyacetone phosphate

References:
PMID 22409430, PMID 22303259, PMID 9628582, PMID 27862469, PMID 14593172, PMID 12897259, PMID 11130712, PMID 14993207, PMID 9085581, PMID 12068104, PMID 10617197